Path2Models BMID000000140467: Steroid degradation
Organism: Marinomonas mediterranea (strain ATCC 700492 / JCM 21426 / NBRC 103028 / MMB-1)
6 reactions and 2 genes.
The model assigns no subsystems; reactions are grouped by the KEGG pathway of their KEGG reaction, so a group may be only a fragment of its pathway. Arrows are two-way because the pipeline did not curate directions.

1. 4,5:9,10-diseco-3-hydroxy-5,9,17-trioxoandrosta-1(10),2-diene-4-oate hydrolase ( (2Z,4Z)-2-hydroxyhexa-2,4-dienoate-forming), EC 3.7.1.17
   H2O + 3-Hydroxy-5,9,17-trioxo-4,5:9,10-disecoandrosta-1(10),2-dien-4-oate ⇌ H(+) + 2-Hydroxy-cis-hex-2,4-dienoate + 9,17-dioxo-1,2,3,4,10,19-hexanorandrostan-5-oate  (intracellular)

2. 3,4-Dihydroxy-9,10-secoandrosta-1,3,5(10)-triene-9,17-dione:oxygen 4,5-oxidoreductase (decyclizing), EC 1.13.11.25
   H(+) + 3-Hydroxy-5,9,17-trioxo-4,5:9,10-disecoandrosta-1(10),2-dien-4-oate ⇌ 3,4-dihydroxy-9,10-secoandrosta-1,3,5(10)-triene-9,17-dione + dioxygen  (intracellular)

3. 3-hydroxy-9,10-secoandrosta-1,3,5(10)-triene-9,17-dione,FMNH2:oxygen oxidoreductase, EC 1.14.14.12
   H(+) + H2O + 3,4-dihydroxy-9,10-secoandrosta-1,3,5(10)-triene-9,17-dione + flavin mononucleotide ⇌ FMNH2 + dioxygen + 3-hydroxy-9,10-secoandrosta-1,3,5(10)-triene-9,17-dione  (intracellular)
   Genes: MetaCyc_GCPW_3712_MONOMER

4. R09885
   3-hydroxy-9,10-secoandrosta-1,3,5(10)-triene-9,17-dione ⇌ 9alpha-hydroxyandrosta-1,4-diene-3,17-dione  (intracellular)

5. androsta-1,4-diene-3,17-dione,NADH:oxygen oxidoreductase (9alpha-hydroxylating), EC 1.14.13.142
   H2O + 9alpha-hydroxyandrosta-1,4-diene-3,17-dione + NAD(+) ⇌ H(+) + NADH(2-) + androsta-1,4-diene-3,17-dione + dioxygen  (intracellular)
   Genes: MetaCyc_GCPW_1795_MONOMER

6. androstenedione:acceptor Delta1-oxidoreductase, EC 1.3.99.4
   androstenedione + an oxidized electron acceptor ⇌ AH2 + androsta-1,4-diene-3,17-dione  (intracellular)